Phenylalanine, tyrosine and tryptophan biosynthesis in an organism or community that the file does not name
Subsystem of CreolePotato (oquinterol/GEMs-Phureja-Creole), a genome-scale metabolic model of an organism or community that the file does not name. It holds 19 reactions and 50 genes.
The model file names no subsystems; reactions are grouped by the subsystem or pathway that their identifiers have in BiGG, VMH, KEGG or MetaCyc, so a group may be only a fragment of its pathway.

1. N-(5-Phospho-D-ribosyl)anthranilate:pyrophosphate, EC 2.4.2.18
   PPi + H+ + N-5-phosphoribosyl-anthranilate <-> Anthranilate + PRPP  (d0)
   Genes: g195724.t1 or g195771.t1

2. ANS, EC 4.1.3.27
   L-Glutamine + Chorismate <-> Pyruvate + L-Glutamate + H+ + Anthranilate  (d0)
   Genes: ASB1 or ASB1 or ASA1 or ASA1 or ASA2 or ASA2 or ASA1 or ASA1 or ASA1 or ASA1 or ASA1 or ASA1

3. Aromatic amino acid transferase, EC 2.6.1.79
   L-Glutamate + Prephenate <-> 2-Oxoglutarate + Pretyrosine  (d0)
   Genes: ASP2 or ASP2

4. L-Arogenate hydro-lyase (decarboxylating), EC 4.2.1.51, 4.2.1.91
   H+ + Pretyrosine <-> H2O + CO2 + L-Phenylalanine  (d0)
   Genes: g101544.t1 or g187147.t1 or g187793.t1 or g32702.t1 or GCST

5. L-arogenate:NADP+ oxidoreductase, EC 1.3.1.78, 1.3.1.79
   NADP + Pretyrosine <-> NADPH + CO2 + L-Tyrosine  (d0)
   Genes: g102579.t1 or g105401.t1 or g138807.t1 or g26360.t1 or PDH1 or PDH1 or g98836.t1 or g99914.t1

6. Chorismate pyruvatemutase, EC 5.4.99.5
   Chorismate <-> Prephenate  (cytosol)
   Genes: g115674.t1 or CM2 or CM2 or g34005.t1 or CM2 or CM2 or CM2

7. Phosphoenolpyruvate:D-erythrose-4-phosphate, EC 2.5.1.54, 4.1.2.15
   H2O + Phosphoenolpyruvate + D-Erythrose4-phosphate <-> Phosphate + DAHP  (d0)
   Genes: g175330.t1 or g175331.t1 or g176130.t1 or g176131.t1 or DHS2 or g66483.t1 or g68140.t1

8. 2-Dehydro-3-deoxy-D-arabino-heptonate 7-phosphate phosphate-lyase, EC 4.2.3.4
   DAHP <-> Phosphate + 5-Dehydroquinate  (d0)
   Genes: g33111.t1

9. 3-Dehydroquinate hydro-lyase, EC 4.2.1.10
   5-Dehydroquinate <-> H2O + 3-Dehydroshikimate  (d0)
   Genes: g102144.t1 or g114944.t1 or g162364.t1 or g20569.t1 or g20570.t1 or g20574.t1

10. Shikimate:NADP+ 5-oxidoreductase, EC 1.1.1.25, 1.1.1.282
   NADP + Shikimate <-> NADPH + H+ + 3-Dehydroshikimate  (d0)
   Genes: g102144.t1 or g114944.t1 or g162364.t1 or g20569.t1 or g20570.t1 or g20574.t1

11. ATP:shikimate 3-phosphotransferase, EC 2.7.1.71
   ATP + Shikimate <-> ADP + H+ + 3-phosphoshikimate  (d0)
   Genes: g34340.t1 or SK2 or SK2 or SK2

12. Phosphoenolpyruvate:3-phosphoshikimate, EC 2.5.1.19
   Phosphoenolpyruvate + 3-phosphoshikimate <-> Phosphate + 5-O--1-Carboxyvinyl-3-phosphoshikimate  (d0)
   Genes: g22189.t1 or g86119.t1

13. 5-O-(1-Carboxyvinyl)-3-phosphoshikimate phosphate-lyase, EC 4.2.3.5
   5-O--1-Carboxyvinyl-3-phosphoshikimate <-> Phosphate + Chorismate  (d0)
   Genes: CS2 or CS1 or CS1

14. Chorismate pyruvatemutase, EC 5.4.99.5
   Chorismate <-> Prephenate  (d0)
   Genes: g115674.t1 or CM2 or CM2 or g34005.t1 or CM2 or CM2 or CM2

15. Prephenate hydro-lyase (decarboxylating), EC 4.2.1.51, 4.2.1.91
   H+ + Prephenate <-> H2O + CO2 + Phenylpyruvate  (d0)
   Genes: g101544.t1 or g187147.t1 or g187793.t1 or g32702.t1 or GCST

16. IGPS:PRAI (indole-3-glycerol-phosphate synthetase/N-5'-phosphoribosylanthranilate isomerase complex), EC 5.3.1.24
   N-5-phosphoribosyl-anthranilate <-> 1-(2-carboxyphenylamino)-1-deoxyribulose 5-phosphate  (d0)
   Genes: g32142.t1 or g93732.t1 or g94673.t1

17. 1-(2-Carboxyphenylamino)-1-deoxy-D-ribulose-5-phosphate, EC 4.1.1.48
   H+ + 1-(2-carboxyphenylamino)-1-deoxyribulose 5-phosphate <-> H2O + CO2 + Indoleglycerol phosphate  (d0)
   Genes: g46484.t1

18. (1S,2R)-1-C-(indol-3-yl)glycerol 3-phosphate, EC 4.1.2.8, 4.2.1.20
   Indoleglycerol phosphate <-> Glyceraldehyde3-phosphate + indol  (d0)
   Genes: TSB2 or g160173.t1 or g188460.t1 or g22959.t1 or g3406.t1

19. L-Serine hydro-lyase (adding indoleglycerol-phosphate), EC 4.2.1.122, 4.2.1.20
   L-Serine + indol <-> H2O + L-Tryptophan  (d0)
   Genes: TSB2 or g160173.t1 or g188460.t1 or g22959.t1 or g3406.t1

Genes: g195724.t1, g195771.t1, g101544.t1, g187147.t1, g187793.t1, g32702.t1, GCST, CS2, CS1, g115674.t1, CM2, g34005.t1, g175330.t1, g175331.t1, g176130.t1, g176131.t1, DHS2, g66483.t1, g68140.t1, g34340.t1, SK2, g102144.t1, g114944.t1, g162364.t1, g20569.t1, g20570.t1, g20574.t1, g33111.t1, g22189.t1, g86119.t1, g46484.t1, g102579.t1, g105401.t1, g138807.t1, g26360.t1, PDH1, g98836.t1, g99914.t1, TSB2, g160173.t1, g188460.t1, g22959.t1, g3406.t1, ASB1, ASA1, ASA2, g32142.t1, g93732.t1, g94673.t1, ASP2